One subsystem of KBase model GCF_000271665.2, a genome-scale metabolic model of Pelosinus fermentans JBW45: 9 reactions and 9 genes.
The model file names no subsystems; reactions are grouped by the subsystem or pathway that their identifiers have in BiGG, VMH, KEGG or MetaCyc, so a group may be only a fragment of its pathway.

reaction | equation | compartment | EC | gene rule | PMID
N6-Acetyl-LL-2,6-diaminoheptanedioate amidohydrolase | H2O + N-acetyl-LL-2,6-diaminopimelate <=> Acetate + LL-2,6-Diaminopimelate | cytosol | 3.5.1.47 | JBW_RS01870 | -
LL-2,6-Diaminoheptanedioate 2-epimerase | LL-2,6-Diaminopimelate <=> meso-2,6-Diaminopimelate | cytosol | 5.1.1.7 | JBW_RS10295 | -
UDP-N-acetylmuramoyl-L-alanyl-D-glutamate:(L)-meso-2,6-diaminoheptanedioate gamma-ligase (ADP-forming) | ATP + meso-2,6-Diaminopimelate + UDP-N-acetylmuramoyl-L-alanyl-D-glutamate => ADP + Phosphate + H+ + UDP-N-acetylmuramoyl-L-alanyl-D-gamma-glutamyl-meso-2-6-diaminopimelate | cytosol | 6.3.2.13 | JBW_RS10075 | -
UDP-N-acetylmuramoyl-L-alanyl-D-glutamyl-meso-2,6-diaminoheptanedioate:D-alanyl-D-alanine ligase(ADP-forming) | ATP + Ala-Ala + UDP-N-acetylmuramoyl-L-alanyl-D-gamma-glutamyl-meso-2-6-diaminopimelate => ADP + Phosphate + H+ + UDP-N-acetylmuramoyl-L-alanyl-D-glutamyl-6-carboxy-L-lysyl-D-alanyl- D-alanine | cytosol | 6.3.2.10, 6.3.2.15 | - | -
meso-2,6-diaminoheptanedioate carboxy-lyase (L-lysine-forming) | H+ + meso-2,6-Diaminopimelate => CO2 + L-Lysine | cytosol | 4.1.1.20 | JBW_RS06230 and JBW_RS17100 | -
LL-2,6-diaminoheptanedioate:2-oxoglutarate aminotransferase | 2-Oxoglutarate + LL-2,6-Diaminopimelate <=> H2O + L-Glutamate + H+ + tetrahydrodipicolinate | cytosol | 2.6.1.83 | JBW_RS22000 | -
rxn03012 | L-2-Amino-6-oxopimelate => H2O + H+ + tetrahydrodipicolinate | cytosol | 3.5.99.- | - | -
acetyl-CoA:2-oxoglutarate C-acetyltransferase (thioester-hydrolysing, carboxymethyl forming) | H2O + Acetyl-CoA + 2-Oxoglutarate => CoA + H+ + Homocitrate | cytosol | 2.3.3.14, 4.1.3.21 | JBW_RS22030 and JBW_RS05075 and JBW_RS22025 | -
2,3,4,5-Tetrahydrodipicolinate:NADP+ oxidoreductase | NADPH + H+ + Dihydrodipicolinate => NADP + tetrahydrodipicolinate | cytosol | 1.3.1.26 | - | -

Subsystem: Lysine biosynthesis